Glycosaminoglycan degradation in Saccharomonospora viridis (strain ATCC 15386 / DSM 43017 / JCM 3036 / NBRC 12207 / P101)
Subsystem of Path2Models BMID000000140287, a genome-scale metabolic model of Saccharomonospora viridis (strain ATCC 15386 / DSM 43017 / JCM 3036 / NBRC 12207 / P101). It holds 2 reactions and 1 gene.
The model assigns no subsystems; reactions are grouped by the KEGG pathway of their KEGG reaction, so a group may be only a fragment of its pathway. Arrows are two-way because the pipeline did not curate directions.

reaction | equation | compartment | EC | gene rule | PMID
R07809_c | H2O + MNXM9280 <=> N-acetyl-D-galactosamine + MNXM9325 | intracellular | 3.2.1.52 | Svir_32560 | -
R07810_c | H2O + MNXM7904 <=> N-acetyl-D-galactosamine + MNXM9325 | intracellular | 3.2.1.52 | Svir_32560 | -